blankName (saracardoso/Metabolic_Models): Phenylalanine metabolism
Organism: Homo sapiens
6 reactions and 3 genes.

1. Phenylalanine Transaminase, Mitochondrial, EC 2.6.1.58
   AKG + phenylalanine <-> glutamate + phenylpyruvate  (mitochondria)
   Genes: GOT2 or TAT

2. Formation of Phenyl-Lactate, EC 1.1.1.28
   NAD+ + Phenyllactate <-> H+ + NADH + phenylpyruvate  (cytosol)

3. Hydroxylation of 3- (3-Hydroxyphenyl)Propionate, EC 3.1.1.4
   H+ + NADPH + O2 + 3-(3-Hydroxy-Phenyl)Propionate -> H2O + NADP+ + 3-(3-Hydroxy-Phenyl)Propionate Hydroxy Derivative  (cytosol)
   Evidence: PMID 11375750

4. Glucuronidation of 3- (3-Hydroxyphenyl)Propionate Hydroxy Derivative
   UDP-glucuronate + 3-(3-Hydroxy-Phenyl)Propionate Hydroxy Derivative -> H+ + UDP + 3-(3-Hydroxy-Phenyl)Propionate Hydroxy Derivative Glucuronide  (cytosol)
   Evidence: PMID 11375750

5. Phenylacetate Coenzyme A Ligase, Mitochondrial
   ATP + CoA + phenylacetate -> AMP + PPi + phenylacetyl-CoA  (mitochondria)

6. Glycine-N-Acetyltransferase
   glycine + phenylacetyl-CoA <-> CoA + H+ + phenylacetylglycine  (mitochondria)
   Genes: GLYAT
   Evidence: PMID 18854818, 21591676

Genes: GOT2, TAT, GLYAT